AGORA2 Streptococcus mutans TCI 85: Glutathione metabolism
Organism: Streptococcus mutans TCI 85
5 reactions and 8 genes.

reaction | equation | compartment | EC | gene rule | PMID
Alanyl Aminopeptidase (Cys-Gly) | L-cysteinylglycine + H2O -> L-cysteine + Glycine | cytosol | 3.4.11.1, 3.4.11.2, 3.4.11.23, 3.4.13.-, 3.4.13.18 | (K5G_RS0107060 or WP_002262966.1) or K5G_RS0108320 or K5G_RS0108855 | -
Gamma-Glutamylcysteine Synthetase | ATP + L-cysteine + L-glutamate -> ADP + gamma-L-Glutamyl-L-cysteine + H+ + phosphate | cytosol | 6.3.2.2 | K5G_RS0101155 | -
Glutathione Synthetase | ATP + gamma-L-Glutamyl-L-cysteine + Glycine -> ADP + Reduced glutathione + H+ + phosphate | cytosol | 6.3.2.3 | K5G_RS0101155 | -
glutathione disulfide reductase | 2 Reduced glutathione + NADP+ <-> Oxidized glutathione + H+ + NADPH | cytosol | 1.8.1.7 | K5G_RS0103775 or WP_002263597.1 | -
trypanothione:hydroperoxide oxidoreductase | N1,N8-Bis(glutathionyl)spermidine + Hydroperoxide <-> H2O + ROH + Trypanothione disulfide | cytosol | - | ahpC | -

Genes: K5G_RS0107060, WP_002262966.1, K5G_RS0108320, K5G_RS0108855, K5G_RS0101155, K5G_RS0103775, WP_002263597.1, ahpC